Cardiolipin Biosynthesis CL(16:0/16:0/18:1(9Z)/22:1(13Z)) (SMP0080899, PW081915)

Organism: Arabidopsis thaliana
Category: Metabolite Pathway / Metabolic

Summary
Cardiolipin (CL) is an important component of the inner mitochondrial membrane, and it is essential for the optimal function of numerous enzymes that are involved in mitochondrial energy metabolism (Wikipedia). Cardiolipin biosynthesis occurs mainly in the mitochondria. All membrane-localized enzymes are coloured dark green in the image. First, dihydroxyacetone phosphate (or glycerone phosphate) from glycolysis is used by the chloroplastic enzyme glycerol-3-phosphate dehydrogenase [NAD(+)] to synthesize sn-glycerol 3-phosphate. Second, the mitochondrial enzyme glycerol-3-phosphate acyltransferase esterifies an acyl-group to the sn-1 position of sn-glycerol 3-phosphate to form 1-acyl-sn-glycerol 3-phosphate (lysophosphatidic acid or LPA). Third, the enzyme 1-acyl-sn-glycerol-3-phosphate acyltransferase converts LPA into phosphatidic acid (PA or 1,2-diacyl-sn-glycerol 3-phosphate) by esterifying an acyl-group to the sn-2 position of the glycerol backbone. PA is then transferred to the inner mitochondrial membrane to continue cardiolipin synthesis. Fourth, magnesium-dependent phosphatidate cytidylyltransferase catalyzes the conversion of PA into CDP-diacylglycerol. Fifth, CDP-diacylglycerol--glycerol-3-phosphate 3-phosphatidyltransferase synthesizes phosphatidylglycerophosphate (PGP). Sixth, phosphatidylglycerophosphatase and protein-tyrosine phosphatase dephosphorylates PGP to form phosphatidylglycerol (PG). Last, cardiolipin synthase catalyzes the synthesis of cardiolipin by transferring a phosphatidyl group from a second CDP-diacylglycerol to PG. It requires a divalent metal cation cofactor.

Reactions and transport
1. NADH + Dihydroxyacetone phosphate + Hydrogen Ion => NAD + Glycerol 3-phosphate; catalysed by Glycerol-3-phosphate dehydrogenase [NAD(+)], chloroplastic (DHAPRD)
2. Palmityl-CoA + Glycerol 3-phosphate => Coenzyme A + LPA(16:0/0:0); catalysed by glycerol-3-phosphate acyltransferase 1 (GPAT1)
3. Palmityl-CoA + LPA(16:0/0:0) => Coenzyme A + PA(16:0/16:0); catalysed by 1-acyl-sn-glycerol-3-phosphate acyltransferase 3 (LPAT3)
4. Transport: PA(16:0/16:0) [Mitochondrial Outer Membrane] => PA(16:0/16:0) [Mitochondrial Inner Membrane]
5. Cytidine triphosphate + PA(16:0/16:0) => Pyrophosphate + CDP-DG(16:0/16:0); catalysed by Phosphatidate cytidylyltransferase 1 (CDS1); EC 2.7.7.41
6. Glycerol 3-phosphate + CDP-DG(16:0/16:0) => Cytidine monophosphate + PGP(16:0/16:0); catalysed by CDP-diacylglycerol--glycerol-3-phosphate 3-phosphatidyltransferase 1, chloroplastic (PGP1); EC 2.7.8.5
7. Water + PGP(16:0/16:0) => PG(16:0/16:0) + Phosphate; catalysed by Putative dual specificity protein phosphatase DSP8 (AT2G35680)
8. CDP-DG(18:1(9Z)/22:1(13Z)) + PG(16:0/16:0) => Cytidine monophosphate + CL(16:0/16:0/18:1(9Z)/22:1(13Z)); catalysed by Cardiolipin synthase (CMP-forming), mitochondrial (CLS)

Linked pathways
Glycolysis via Dihydroxyacetone phosphate

Proteins
Cardiolipin synthase (CMP-forming), mitochondrial (CLS, Q93YW7); Phosphatidate cytidylyltransferase 1 (CDS1, O04928); 1-acyl-sn-glycerol-3-phosphate acyltransferase 3 (LPAT3, Q9SYC8); Putative dual specificity protein phosphatase DSP8 (AT2G35680, Q9ZQP1); glycerol-3-phosphate acyltransferase 1 (GPAT1, Q9SHJ5); CDP-diacylglycerol--glycerol-3-phosphate 3-phosphatidyltransferase 1, chloroplastic (PGP1, O80952); Glycerol-3-phosphate dehydrogenase [NAD(+)] 1, chloroplastic (DHAPRD, Q9SCX9)

Metabolites
CDP-DG(16:0/16:0); CDP-DG(18:1(9Z)/22:1(13Z)); CL(16:0/16:0/18:1(9Z)/22:1(13Z)); Coenzyme A; Cytidine monophosphate; Cytidine triphosphate; Dihydroxyacetone phosphate; Glycerol 3-phosphate; Hydrogen Ion; LPA(16:0/0:0); NAD; NADH; PA(16:0/16:0); PG(16:0/16:0); PGP(16:0/16:0); Palmityl-CoA; Phosphate; Pyrophosphate; Water

References
PMID 22409430, PMID 22303259, PMID 9628582, PMID 27862469, PMID 14593172, PMID 12897259, PMID 11130712, PMID 14993207, PMID 9085581, PMID 12068104, PMID 10617197